# Peroxisome - Sphingobium sp. YG1
KEGG pathway spyg04146
Organism: Sphingobium sp. YG1 (Prokaryotes > Bacteria > Alphaproteobacteria > Sphingobium)
Genes are placed on KEGG's reference pathway by orthology. The organism may not use every step.
Class: Cellular Processes > Transport and catabolism

Peroxisomes are essential organelles that play a key role in redox signalling and lipid homeostasis. They contribute to many crucial metabolic processes such as fatty acid oxidation, biosynthesis of ether lipids and free radical detoxification. The biogenesis of peroxisomes starts with the early peroxins PEX3, PEX16 and PEX19 and proceeds via several steps. The import of membrane proteins into peroxisomes needs PEX19 for recognition, targeting and insertion via docking at PEX3. Matrix proteins in the cytosol are recognized by peroxisomal targeting signals (PTS) and transported to the docking complex at the peroxisomal membrane. Peroxisomes' deficiencies lead to severe and often fatal inherited peroxisomal disorders (PD). PDs are usually classified in two groups. The first group is disorders of peroxisome biogenesis which include Zellweger syndrome, and the second group is single peroxisomal enzyme deficiencies.

[Genes]
  YGS_C1P1596: isocitrate dehydrogenase [K00031; EC 1.1.1.42]
  YGS_C2P0942: alpha-methylacyl-CoA racemase [K01796; EC 5.1.99.4]
  YGS_C1P2427: long-chain acyl-CoA synthetase [K01897; EC 6.2.1.3]
  YGS_C2P0701: long-chain acyl-CoA synthetase [K01897; EC 6.2.1.3]
  YGS_C2P1310: long-chain acyl-CoA synthetase [K01897; EC 6.2.1.3]
  YGS_C1P2686: NAD+ diphosphatase [K03426; EC 3.6.1.22]
  YGS_C2P0820: catalase [K03781; EC 1.11.1.6]
  YGS_C2P1350: catalase [K03781; EC 1.11.1.6]
  YGS_C1P0280: superoxide dismutase, Fe-Mn family [K04564; EC 1.15.1.1]
  YGS_C1P1385: superoxide dismutase, Cu-Zn family [K04565; EC 1.15.1.1]
